NAD de novo biosynthesis I (from aspartate) in an organism or community that the file does not name
Subsystem of R_intestinalis_L182 (cumbof/muODE), a genome-scale metabolic model of an organism or community that the file does not name. It holds 9 reactions and 4 genes.

1. ATP:nicotinamide-nucleotide adenylyltransferase, EC 2.7.7.18
   ATP + Nicotinamide ribonucleotide <=> PPi + NAD  (cytosol)
   KEGG R00137; MetaNetX MNXR95841

2. L-Aspartic acid:oxygen oxidoreductase (deaminating), EC 1.4.3.16
   H2O + O2 + L-Aspartate => NH3 + H2O2 + Oxaloacetate  (cytosol)
   Genes: LR027880_1_1833
   KEGG R00357; MetaNetX MNXR96088

3. L-aspartate:oxygen oxidoreductase, EC 1.4.3.16
   O2 + L-Aspartate => H+ + H2O2 + Iminoaspartate  (cytosol)
   Genes: LR027880_1_1833
   KEGG R00481; MetaNetX MNXR96094

4. glycerone phosphate:iminosuccinate alkyltransferase (cyclizing), EC 2.5.1.72
   Iminoaspartate + Glycerone-phosphate => 2 H2O + Phosphate + Quinolinate  (cytosol)
   Genes: LR027880_1_1832
   KEGG R04292; MetaNetX MNXR103400

5. Nicotinate-nucleotide:pyrophosphate phosphoribosyltransferase (carboxylating), EC 2.4.2.19
   H+ + PRPP + Quinolinate => PPi + CO2 + Nicotinate ribonucleotide  (cytosol)
   Genes: LR027880_1_1834
   KEGG R03348; MetaNetX MNXR101980

6. ATP:nicotinamide-nucleotide adenylyltransferase, EC 2.7.7.18
   ATP + Nicotinate ribonucleotide <=> PPi + Deamido-NAD  (cytosol)
   KEGG R03005; MetaNetX MNXR101978

7. deamido-NAD+:ammonia ligase (AMP-forming), EC 6.3.5.1
   NH3 + ATP + Deamido-NAD => PPi + 2 H+ + NAD + AMP  (cytosol)
   Genes: LR027880_1_923
   KEGG R00189; MetaNetX MNXR101897

8. Deamido-NAD+:L-glutamine amido-ligase (AMP-forming), EC 6.3.5.1
   H2O + ATP + L-Glutamine + Deamido-NAD => PPi + 2 H+ + NAD + AMP + L-Glutamate  (cytosol)
   Genes: LR027880_1_923
   KEGG R00257; MetaNetX MNXR97678

9. L-aspartate : fumarate oxidoreductase (deaminating), EC 1.4.3.16
   L-Aspartate + Fumarate => H+ + Succinate + Iminoaspartate  (cytosol)
   Genes: LR027880_1_1833

Genes: LR027880_1_923, LR027880_1_1833, LR027880_1_1834, LR027880_1_1832